One subsystem of phaeogem Thalassiosira pseudonana, a genome-scale metabolic model of Thalassiosira pseudonana: 8 reactions and 8 genes.

- 1-(5-phospho-β-D-ribosyl)-ATP + diphosphate <-> ATP + 5-phospho-α-D-ribose 1-diphosphate in the cytosol. ATP phosphoribosyltransferase, encoded by THAPSDRAFT_41178.
- L-histidinol phosphate + 2-oxoglutarate <-> 3-(imidazol-4-yl)-2-oxopropyl phosphate + L-glutamate in the cytosol. histidinol-phosphate aminotransferase, encoded by THAPSDRAFT_26560.
- L-histidinol phosphate + H2O -> histidinol + phosphate in the cytosol. L-Histidinol-phosphate phosphohydrolase, encoded by THAPSDRAFT_17302 and THAPSDRAFT_31846.
- 1-(5-phospho-β-D-ribosyl)-ATP + H2O -> 1-(5-phospho-β-D-ribosyl)-AMP + diphosphate + H+ in the cytosol. Phosphoribosyl-ATP pyrophosphohydrolase, encoded by (THAPSDRAFT_268256) or (THAPSDRAFT_30478).
- 1-(5-phospho-β-D-ribosyl)-AMP + H2O -> 1-(5-phospho-β-D-ribosyl)-5-[(5-phosphoribosylamino)methylideneamino]imidazole-4-carboxamide in the cytosol. probable phosphoribosyl-amp cyclohydrolase, encoded by (THAPSDRAFT_268256) or (THAPSDRAFT_30478).
- 1-(5-phospho-β-D-ribosyl)-5-[(5-phosphoribosylamino)methylideneamino]imidazole-4-carboxamide -> phosphoribulosylformimino-AICAR-phosphate in the cytosol. N-(5'-Phospho-D-ribosylformimino)-5-amino-1-, encoded by (THAPSDRAFT_26560) or (THAPSDRAFT_10559) or (THAPSDRAFT_268256).
- phosphoribulosylformimino-AICAR-phosphate + L-glutamine -> H+ + L-glutamate + D-erythro-1-(imidazol-4-yl)-glycerol 3-phosphate + 5-amino-1-(5-phospho-D-ribosyl)imidazole-4-carboxamide in the cytosol. Imidazole-glycerol-3-phosphate synthase, encoded by (THAPSDRAFT_10559) or (THAPSDRAFT_30478).
- D-erythro-1-(imidazol-4-yl)-glycerol 3-phosphate -> 3-(imidazol-4-yl)-2-oxopropyl phosphate + H2O in the cytosol. imidazoleglycerol-phosphate dehydratase, encoded by THAPSDRAFT_33348.

Subsystem: L-histidine biosynthesis